One subsystem of AGORA2 Streptococcus agalactiae CCUG 44186, a genome-scale metabolic model of Streptococcus agalactiae CCUG 44186, version 2.01: 20 reactions and 2 genes.

1. Chorismate pyruvate lyase, EC 4.1.3.40
   chorismate -> 4-hydroxybenzoate + Pyruvate  (cytosol)
   MetaNetX MNXR1161

2. Hydroxybenzoate octaprenyltransferase, EC 2.5.1.39
   4-hydroxybenzoate + all-trans-Octaprenyl diphosphate -> 3-Octaprenyl-4-hydroxybenzoate + Diphosphate  (cytosol)
   MetaNetX MNXR55621

3. Octaprenyl-hydroxybenzoate decarboxylase, EC 4.1.1.-
   3-Octaprenyl-4-hydroxybenzoate + H+ -> 2-Octaprenylphenol + CO2  (cytosol)
   MetaNetX MNXR3978

4. 2-Octaprenylphenol hydroxylase (anaerobic)
   2-Octaprenylphenol + 2 ATP + 3 H2O + NAD+ -> 2-Octaprenyl-6-hydroxyphenol + 2 ADP + 3 H+ + NADH + 2 phosphate  (cytosol)
   MetaNetX MNXR3981

5. 2-octaprenyl-6-hydroxyphenol methylase, EC 2.1.1.222, 2.1.1.64
   2-Octaprenyl-6-hydroxyphenol + S-Adenosyl-L-methionine -> 2-Octaprenyl-6-methoxyphenol + S-Adenosyl-L-homocysteine + H+  (cytosol)
   MetaNetX MNXR3953

6. 2-octaprenyl-6-methoxyphenol hydroxylase (anaerobic), EC 1.14.13.-
   2-Octaprenyl-6-methoxyphenol + 2 ATP + 3 H2O + NAD+ -> 2-Octaprenyl-6-methoxy-1,4-benzoquinol + 2 ADP + 3 H+ + NADH + 2 phosphate  (cytosol)

7. 2-Octaprenyl-6-methoxy-benzoquinol methylase, EC 2.1.1.201
   2-Octaprenyl-6-methoxy-1,4-benzoquinol + S-Adenosyl-L-methionine -> 2-Octaprenyl-3-methyl-6-methoxy- 1,4-benzoquinol + S-Adenosyl-L-homocysteine + H+  (cytosol)
   MetaNetX MNXR69584

8. 2-Octaprenyl-3-methyl-6-methoxy-1,4-benzoquinol hydroxylase (anaerobic), EC 1.14.13.-
   2-Octaprenyl-3-methyl-6-methoxy- 1,4-benzoquinol + 2 ATP + 3 H2O + NAD+ -> 2-Octaprenyl-3-methyl-5-hydroxy-6-methoxy-1,4-benzoquinol + 2 ADP + 3 H+ + NADH + 2 phosphate  (cytosol)
   MetaNetX MNXR69587

9. 3-Dimethylubiquinonol 3-methyltransferase, EC 2.1.1.64
   2-Octaprenyl-3-methyl-5-hydroxy-6-methoxy-1,4-benzoquinol + S-Adenosyl-L-methionine -> S-Adenosyl-L-homocysteine + H+ + Ubiquinol-8  (cytosol)
   MetaNetX MNXR1632

10. S-adenosylmethione:2-demthylmenaquinone methyltransferase (menaquinone 7), reversed, EC 2.1.1.163
   S-Adenosyl-L-homocysteine + H+ + Menaquinone 7 -> 2-Demethylmenaquinone 7 + S-Adenosyl-L-methionine  (cytosol)
   MetaNetX MNXR81103

11. 1,4-dihydroxy-2-naphthoate polyprenyltransferase, EC 2.5.1.74
   2-Demethylmenaquinone 7 + CO2 + NADH + Diphosphate -> 1,4-Dihydroxy-2-naphthoate + all-trans-Heptaprenyl diphosphate + NAD+  (cytosol)
   MetaNetX MNXR79883

12. 1,4-dihydroxy-2-naphthoate octaprenyltransferase (EC 2.5.1.74)
   1,4-Dihydroxy-2-naphthoate + Phytyl diphosphate <-> CO2 + Demethylphylloquinone + H+ + Diphosphate  (cytosol)
   Genes: QOR44_RS08485 [WP_000174552.1]
   MetaNetX MNXR74896

13. 1,4-dihydroxy-2-naphthoate octaprenyltransferase
   1,4-Dihydroxy-2-naphthoate + all-trans-Octaprenyl diphosphate -> 2-Demethylmenaquinone 8 + CO2 + H+ + Diphosphate  (cytosol)
   Genes: 1105266.3.552.peg

14. S-adenosylmethione:2-demthylmenaquinone methyltransferase (menaquinone 8)
   2-Demethylmenaquinone 8 + S-Adenosyl-L-methionine -> S-Adenosyl-L-homocysteine + H+ + Menaquinone 8  (cytosol)

15. 1,4-dihydroxy-2-naphthoate octaprenyltransferase, EC 2.5.1.74
   1,4-Dihydroxy-2-naphthoate + H+ + all-trans-Octaprenyl diphosphate -> 2-Demethylmenaquinol 8 + CO2 + Diphosphate  (cytosol)
   Genes: QOR44_RS08485 [WP_000174552.1]
   MetaNetX MNXR55224

16. 2 succinyl 6 hydroxy 2 4 cyclohexadiene 1 carboxylate synthase, EC 4.2.99.20, 2.2.1.9
   2-Oxoglutarate + H+ + Isochorismate <-> 2-Succinyl-6-hydroxy-2,4-cyclohexadiene-1-carboxylate + CO2 + Pyruvate  (cytosol)
   MetaNetX MNXR27537

17. O-succinylbenzoate-CoA synthase, EC 4.2.1.-
   2-Succinyl-6-hydroxy-2,4-cyclohexadiene-1-carboxylate -> H2O + o-Succinylbenzoate  (cytosol)
   MetaNetX MNXR4945

18. o-succinylbenzoate-CoA ligase, EC 6.2.1.26
   ATP + CoA + o-Succinylbenzoate -> AMP + Diphosphate + O-Succinylbenzoyl-CoA  (cytosol)
   MetaNetX MNXR4944

19. naphthoate synthase, EC 4.1.3.36
   O-Succinylbenzoyl-CoA -> CoA + 1,4-Dihydroxy-2-naphthoate  (cytosol)
   MetaNetX MNXR3857

20. isochorismate synthase, EC 5.4.99.6
   chorismate <-> Isochorismate  (cytosol)
   MetaNetX MNXR3070

Genes: QOR44_RS08485, 1105266.3.552.peg

Subsystem: Ubiquinone and other terpenoid-quinone biosynthesis